One subsystem of Pseudomonas putida KT2440 merged with RP_model_1_4 (brsynth/rptools), a genome-scale metabolic model of Pseudomonas putida KT2440: 5 reactions and 9 genes.

1. R435A649E, EC 5.4.2.1, 5.4.2.11, 5.4.2.12
   3-phospho-D-glycerate <-> 2-phospho-D-glycerate  (cytoplasm)
   Genes: GPMI_PSEPK

2. RD3DAA704, EC 4.2.1.11
   2-phospho-D-glycerate <-> H2O + phosphoenolpyruvate  (cytoplasm)
   Genes: ENO_PSEPK

3. RC978DBA, EC 2.7.1.40
   H(+) + ADP + phosphoenolpyruvate -> pyruvate + ATP  (cytoplasm)
   Genes: Q88EZ9_PSEPK or Q88N54_PSEPK

4. RE3ABD960, EC 1.2.1.51, 1.2.4.1, 1.8.1.4, 2.3.1.12
   CoA + pyruvate + NAD(+) -> NADH + CO2 + acetyl-CoA  (cytoplasm)
   Genes: (Q88C17_PSEPK and Q88QZ5_PSEPK and Q88QZ6_PSEPK) or (Q88FB1_PSEPK and Q88QZ5_PSEPK and Q88QZ6_PSEPK)

5. RFDE90BF1, EC 2.7.2.3
   3-phospho-D-glycerate + ATP <-> 3-phospho-D-glyceroyl phosphate + ADP  (cytoplasm)
   Genes: PGK_PSEPK

Genes: GPMI_PSEPK, Q88EZ9_PSEPK, Q88N54_PSEPK, ENO_PSEPK, Q88C17_PSEPK, Q88QZ5_PSEPK, Q88QZ6_PSEPK, Q88FB1_PSEPK, PGK_PSEPK

Subsystem: metacyc:1-butanol autotrophic biosynthesis (engineered)